AGORA 1.03 Citrobacter amalonaticus Y19: Pyruvate metabolism
Organism: Citrobacter amalonaticus Y19
27 reactions and 46 genes.

reaction | equation | compartment | EC | gene rule | PMID
2-Oxogluterate synthase | carbon dioxide + Nicotinamide adenine dinucleotide - reduced + Succinyl-CoA => 2-Oxoglutarate + Coenzyme A + Nicotinamide adenine dinucleotide | cytosol | - | g.240294.CDS.2009 or g.240294.CDS.2878 | -
alcohol dehydrogenase (glycerol) | D-Glyceraldehyde + proton + Nicotinamide adenine dinucleotide - reduced <=> Glycerol + Nicotinamide adenine dinucleotide | cytosol | 1.1.1.21, 1.1.1.72 | g.240294.CDS.269 or g.240294.CDS.3561 or g.240294.CDS.2294 or g.240294.CDS.1977 or g.240294.CDS.3037 | -
Lactaldehyde Dehydrogenase | Water + (S)-lactaldehyde + Nicotinamide adenine dinucleotide => 2 proton + (S)-lactate + Nicotinamide adenine dinucleotide - reduced | cytosol | 1.2.1.22 | (g.240294.CDS.224 or g.240294.CDS.3106 or g.240294.CDS.2321) or g.240294.CDS.1586 or g.240294.CDS.3436 | -
S lactate acetaldehyde lyase formate forming, irreversible | (S)-lactate => acetaldehyde + Formate | cytosol | - | g.240294.CDS.109 | -
acetaldehyde dehydrogenase (acetylating) | acetaldehyde + Coenzyme A + Nicotinamide adenine dinucleotide <=> Acetyl-CoA + proton + Nicotinamide adenine dinucleotide - reduced | cytosol | 1.2.1.10 | g.240294.CDS.3037 | -
Acetyl-CoA:carbon-dioxide ligase (ADP-forming) | Acetyl-CoA + Carboxybiotin-carboxyl-carrier protein => Holocarboxylase (biotin covalent bound to Lys residue of apoC) + Malonyl-CoA | cytosol | - | g.240294.CDS.3654 and g.240294.CDS.2546 | -
Pyruvate-flavodoxin oxidoreductase (EC 1.2.7.-) | Acetyl-CoA + carbon dioxide + Reduced ferredoxin <=> Coenzyme A + Oxidized ferredoxin + proton + pyruvate | cytosol | - | g.240294.CDS.3642 | -
D-Lactate Dehydrogenase | (R)-lactate + Nicotinamide adenine dinucleotide <=> proton + Nicotinamide adenine dinucleotide - reduced + pyruvate | cytosol | 1.1.1.28 | (g.240294.CDS.2707 or g.240294.CDS.3462 or g.240294.CDS.4616) or (g.240294.CDS.2707 or g.240294.CDS.3462 or g.240294.CDS.4616) | -
pyruvate formate lyase | Coenzyme A + pyruvate => Acetyl-CoA + Formate | cytosol | 2.3.1.54 | (g.240294.CDS.725 or g.240294.CDS.1328 or g.240294.CDS.4595 or g.240294.CDS.1775 or g.240294.CDS.2402) or (g.240294.CDS.1585 or g.240294.CDS.2405 or g.240294.CDS.446) | -
phosphotransacetylase | Acetyl-CoA + hydrogenphosphate <=> Acetyl phosphate + Coenzyme A | cytosol | 2.3.1.8 | g.240294.CDS.2667 | -
acetate kinase | acetate + ATP <=> Acetyl phosphate + ADP | cytosol | 2.7.2.1, 2.7.2.15 | (g.240294.CDS.2289 or g.240294.CDS.1615) or g.240294.CDS.1615 | -
acylphosphatase (2) | Acetyl phosphate + Water => acetate + proton + hydrogenphosphate | cytosol | 3.6.1.7 | g.240294.CDS.2616 | -
Pyrophosphate:acetate phosphotransferase | acetate + Diphosphate => Acetyl phosphate + hydrogenphosphate | cytosol | - | g.240294.CDS.1736 or g.240294.CDS.7 | -
pyruvate oxidase | Water + pyruvate + Ubiquinone-8 => acetate + carbon dioxide + Ubiquinol-8 | cytosol | - | g.240294.CDS.619 | -
pyruvate decarboxylase | proton + pyruvate => acetaldehyde + carbon dioxide | cytosol | 4.1.1.1 | g.240294.CDS.4402 or g.240294.CDS.4402 | -
L-Lactate dehydrogenase, irreversible | 2 Ferricytochrome c + (S)-lactate => 2 Ferrocytochrome C + 2 proton + pyruvate | cytosol | - | g.240294.CDS.3070 | -
L-Lactate dehydrogenase (ubiquinone) | (S)-lactate + Ubiquinone-8 => pyruvate + Ubiquinol-8 | cytosol | 1.1.2.3 | g.240294.CDS.3070 | -
L-Lactate dehydrogenase (menaquinone) | (S)-lactate + Menaquinone 8 => Menaquinol 8 + pyruvate | cytosol | 1.1.2.3 | g.240294.CDS.3070 | -
Malic Enzyme (NADP) | (S)-malate(2-) + Nicotinamide adenine dinucleotide phosphate => carbon dioxide + Nicotinamide adenine dinucleotide phosphate - reduced + pyruvate | cytosol | 1.1.1.40 | g.240294.CDS.1371 | -
Dihydroxyacetone phosphotransferase | glycerone + Phosphoenolpyruvate => Dihydroxyacetone phosphate + pyruvate | cytosol | 2.7.1.121 | g.240294.CDS.378 or g.240294.CDS.378 or g.240294.CDS.378 or g.240294.CDS.247 or g.240294.CDS.378 or g.240294.CDS.769 | -
Methylglyoxal Synthase | Dihydroxyacetone phosphate => methylglyoxal + hydrogenphosphate | cytosol | 4.2.3.3 | g.240294.CDS.2102 | -
Lactoylglutathione Lyase | Reduced glutathione + methylglyoxal => (R)-S-lactoylglutathionate(1-) | cytosol | 4.4.1.5 | g.240294.CDS.407 or g.240294.CDS.1917 | -
Hydroxyacylglutathione Hydrolase | Water + (R)-S-lactoylglutathionate(1-) => Reduced glutathione + proton + (R)-lactate | cytosol | 3.1.2.6 | g.240294.CDS.1827 | -
D-Lactate dehydrogenase irreversible | 2 Ferricytochrome c + (R)-lactate => 2 Ferrocytochrome C + 2 proton + pyruvate | cytosol | - | g.240294.CDS.4616 or g.240294.CDS.2707 or g.240294.CDS.3462 | -
D-lactate dehydrogenase | (R)-lactate + Ubiquinone-8 => pyruvate + Ubiquinol-8 | cytosol | - | g.240294.CDS.3462 or g.240294.CDS.2707 or g.240294.CDS.4616 | -
phosphoenolpyruvate carboxylase | carbon dioxide + Water + Phosphoenolpyruvate => proton + Oxaloacetate + hydrogenphosphate | cytosol | 4.1.1.31 | g.240294.CDS.1751 | -
Pyrophosphate:oxaloacetate carboxy-lyase (transphosphorylating) | Oxaloacetate + Diphosphate => carbon dioxide + Phosphoenolpyruvate + hydrogenphosphate | cytosol | - | g.240294.CDS.4596 | -